ref_model_for_SBML (Fxe/biomodels): Reactions with no subsystem (part 1 of 2)
Organism: Lactiplantibacillus plantarum WCFS1
404 reactions and 505 genes.

- H + Nicotinamide adenine dinucleotide reduced + Phenylacetaldehyde <-> NAD+ + Phenylethyl alcohol in the cytosol. aryl alcohol dehydrogenase (EC 1.1.1.90), encoded by lp_3054.
- apoprotein acyl carrier protein + CoA -> Acyl carrier Protein + H + Adenosine 3 5 bisphosphate in the cytosol. acyl carrier protein synthase (EC 2.7.8.7), encoded by (lp_1629 and lp_0522) or (lp_1672 and lp_0522).
- Acyl carrier Protein + Malonyl CoA -> CoA + Malonyl acyl carrier protein in the cytosol. Malonyl CoAacyl carrier protein S malonyltransferase (EC 2.3.1.39), encoded by lp_1673.
- Butyryl acyl carrier protein + H + Malonyl acyl carrier protein -> 3 Oxohexanoyl acyl carrier protein + Acyl carrier Protein + CO2 in the cytosol. Butyryl acyl carrier proteinmalonyl acyl carrier proteinC acyltransferase decarboxylating (EC 2.3.1.41), encoded by lp_1675.
- 3 Oxohexanoyl acyl carrier protein + H + Nicotinamide adenine dinucleotide phosphate reduced -> R 3 Hydroxyhexanoyl acp + NADP+ in the cytosol. 3R 3 Hydroxyhexanoyl acyl carrier proteinNADP oxidoreductase (EC 1.1.1.100), encoded by lp_1674.
- R 3 Hydroxyhexanoyl acp -> trans Hex 2 enoyl acp + H2O in the cytosol. 3R 3 Hydroxybutanoyl acyl carrier protein hydro lyase (EC 4.2.1.58), encoded by lp_1677 or lp_1670.
- trans Hex 2 enoyl acp + H + Nicotinamide adenine dinucleotide reduced -> Hexanoyl acyl carrier protein + NAD+ in the cytosol. Hexanoyl acyl carrier proteinmalonyl CoA C acyltransferase (EC 1.3.1.10), encoded by lp_1681.
- H + Hexanoyl acyl carrier protein + Malonyl acyl carrier protein -> 3 Oxooctanoyl acyl carrier protein + Acyl carrier Protein + CO2 in the cytosol. Hexanoyl acyl carrier proteinmalonyl acyl carrier protein C acyltransferase (EC 2.3.1.41), encoded by lp_1675.
- 3 Oxooctanoyl acyl carrier protein + H + Nicotinamide adenine dinucleotide phosphate reduced -> R 3 Hydroxyoctanoyl acyl carrier protein + NADP+ in the cytosol. 3R 3 Hydroxyoctanoyl acyl carrier proteinNADP oxidoreductase (EC 1.1.1.100), encoded by lp_1674.
- R 3 Hydroxyoctanoyl acyl carrier protein -> trans Oct 2 enoyl acp + H2O in the cytosol. 3R 3 Hydroxybutanoyl acyl carrier protein hydro lyase (EC 4.2.1.58), encoded by lp_1677 or lp_1670.
- trans Oct 2 enoyl acp + H + Nicotinamide adenine dinucleotide reduced -> NAD+ + Octanoyl acyl carrier protein in the cytosol. Octanoyl acyl carrier proteinmalonyl CoA C acyltransferase (EC 1.3.1.10), encoded by lp_1681.
- H + Malonyl acyl carrier protein + Octanoyl acyl carrier protein -> 3 Oxodecanoyl acyl carrier protein + Acyl carrier Protein + CO2 in the cytosol. Octanoyl acyl carrier proteinmalonyl acyl carrier protein C acyltransferase decarboxylating (EC 2.3.1.41), encoded by lp_1675.
- 3 Oxodecanoyl acyl carrier protein + H + Nicotinamide adenine dinucleotide phosphate reduced -> 3R 3 Hydroxydecanoyl acyl carrier protein + NADP+ in the cytosol. 3R 3 Hydroxydecanoyl acyl carrier proteinNADP oxidoreductase (EC 1.1.1.100), encoded by lp_1674.
- 3R 3 Hydroxydecanoyl acyl carrier protein -> trans Dec 2 enoyl acyl carrier protein + H2O in the cytosol. 3R 3 Hydroxybutanoyl acyl carrier protein hydro lyase (EC 4.2.1.58), encoded by lp_1677 or lp_1670.
- trans Dec 2 enoyl acyl carrier protein + H + Nicotinamide adenine dinucleotide reduced -> Decanoyl acyl carrier protein + NAD+ in the cytosol. Decanoyl acyl carrier proteinmalonyl CoA C acyltransferase (EC 1.3.1.10), encoded by lp_1681.
- Decanoyl acyl carrier protein + H + Malonyl acyl carrier protein -> 3 Oxododecanoyl acyl carrier protein + Acyl carrier Protein + CO2 in the cytosol. Decanoyl acyl carrier proteinmalonyl acyl carrier protein C acyltransferase (EC 2.3.1.41), encoded by lp_1675.
- 3 Oxododecanoyl acyl carrier protein + H + Nicotinamide adenine dinucleotide phosphate reduced -> R 3 Hydroxydodecanoyl acyl carrier protein + NADP+ in the cytosol. 3R 3 Hydroxydodecanoyl acyl carrier proteinNADP oxidoreductase (EC 1.1.1.100), encoded by lp_1674.
- R 3 Hydroxydodecanoyl acyl carrier protein -> trans Dodec 2 enoyl acyl carrier protein + H2O in the cytosol. 3R 3 Hydroxybutanoyl acyl carrier protein hydro lyase (EC 4.2.1.58), encoded by lp_1677 or lp_1670.
- trans Dodec 2 enoyl acyl carrier protein + H + Nicotinamide adenine dinucleotide reduced -> Dodecanoyl acyl carrier protein + NAD+ in the cytosol. Dodecanoyl acyl carrier protein malonyl CoA C acyltransferase (EC 1.3.1.10), encoded by lp_1681.
- Dodecanoyl acyl carrier protein + H + Malonyl acyl carrier protein -> 3 Oxotetradecanoyl acyl carrier protein + Acyl carrier Protein + CO2 in the cytosol. Dodecanoyl acyl carrier proteinmalonyl acyl carrier protein C acyltransferase (EC 2.3.1.41), encoded by lp_1675.
- 3 Oxotetradecanoyl acyl carrier protein + H + Nicotinamide adenine dinucleotide phosphate reduced -> 3R 3 Hydroxytetradecanoyl acyl carrier protein + NADP+ in the cytosol. 3R 3 Hydroxytetradecanoyl acyl carrier proteinNADP oxidoreductase (EC 1.1.1.100), encoded by lp_1674.
- 3R 3 Hydroxytetradecanoyl acyl carrier protein -> trans Tetradec 2 enoyl acyl carrier protein + H2O in the cytosol. 3R 3 Hydroxypalmitoyl acyl carrier protein hydro lyase (EC 4.2.1.58), encoded by lp_1677 or lp_1670.
- trans Tetradec 2 enoyl acyl carrier protein + H + Nicotinamide adenine dinucleotide reduced -> NAD+ + Tetradecanoyl acyl carrier protein in the cytosol. Tetradecanoyl acyl carrier proteinmalonyl CoA C acyltransferase (EC 1.3.1.10), encoded by lp_1681.
- 0.12 cis Hexadec 2 enoyl acyl carrier protein + 0.32 cis Octadec 2 enoyl acyl carrier protein + 0.01 1 Acyl sn glycerol 3 phosphate Lb plantarum specific + 0.25 cyclopropanoyl octadecanoyl acyl carrier protein + 0.26 Hexadecanoyl acyl carrier protein + 0.02 Octadecanoyl acyl carrier protein + 0.03 Tetradecanoyl acyl carrier protein -> Acyl carrier Protein + 0.01 phosphatidic acid Lb plantarum specific in the cytosol. 1 Acyl glycerol 3 phosphate acyltransferase Lb plantarum specific (EC 2.3.1.51), encoded by lp_2060.
- CTP + H + 0.01 phosphatidic acid Lb plantarum specific <-> 0.01 CDPdiacylglycerol LPL specific + Diphosphate in the cytosol. CDP Diacylglycerol synthetase LPL specific (EC 2.7.7.41), encoded by lp_2050.
- 0.01 CDPdiacylglycerol LPL specific + sn Glycerol 3 phosphate <-> CMP + H + 0.01 Phosphatidylglycerophosphate LPL specific in the cytosol. Phosphatidylglycerol synthase LPL specific (EC 2.7.8.5), encoded by lp_2303.
- H2O + 0.01 Phosphatidylglycerophosphate LPL specific -> 0.01 Phospatidylglycerol LPL specific + Phosphate in the cytosol. Phosphatidylglycerol phosphate phosphatase LPL specific (EC 3.1.3.27), no gene assigned.
- 0.02 Phospatidylglycerol LPL specific <-> 0.01 Cardiolipin LPL specific + Glycerol in the cytosol. Cardiolipin Synthase LPL specific, encoded by lp_3273.
- 0.1294 capsular polysaccharide linkage unit LPL specific + 0.000617 DNA LPL specific + 0.00013 lipoteichoic acid n25 LPL specific + 1e-05 moldybdopterin guanine dinucleotide + 0.1462 peptidoglycan with D lac as C terminal residue to form pentadepsipeptide + 0.00243 L plantarum specific protein composition for biomass version 60 + 0.002784 RNA LPL specific + 0.01378 ribitol teichoic acid n25 with glucose substitutions + 27.2 ATP + 1e-05 Biotin + 1.8e-05 Cardiolipin LPL specific + 0.0002 CoA + 27.2 H2O + 0.000164 1 lysyl phosphatidyl glycerol LPL specific + 0.002 NAD+ + 0.000625 Phospatidylglycerol LPL specific + 1e-06 Pyridoxal 5 phosphate + 1e-05 5 6 7 8 Tetrahydrofolate + 1e-05 Thiamine diphosphate + 0.0002 Undecaprenyl diphosphate -> 27.2 ADP + 27.2 H + 27.2 Phosphate in the cytosol. biomass equation LPL specific, no gene assigned. Closed in the default model.
- 0.1294 capsular polysaccharide linkage unit LPL specific + 0.000596 DNA LPL specific + 0.00013 lipoteichoic acid n25 LPL specific + 1e-05 moldybdopterin guanine dinucleotide + 0.1462 peptidoglycan with D lac as C terminal residue to form pentadepsipeptide + 0.001717 L plantarum specific protein composition for biomass version 60 + 0.002906 RNA LPL specific + 0.01378 ribitol teichoic acid n25 with glucose substitutions + 1e-05 Biotin + 1.8e-05 Cardiolipin LPL specific + 0.0002 CoA + 0.000164 1 lysyl phosphatidyl glycerol LPL specific + 0.002 NAD+ + 0.000625 Phospatidylglycerol LPL specific + 1e-06 Pyridoxal 5 phosphate + 1e-05 5 6 7 8 Tetrahydrofolate + 1e-05 Thiamine diphosphate + 0.0002 Undecaprenyl diphosphate -> in the cytosol. biomass equation LPL Retentostat B t576h No ATP costs, no gene assigned.
- D Glyceraldehyde + H + Nicotinamide adenine dinucleotide reduced <-> Glycerol + NAD+ in the cytosol. alcohol dehydrogenase glycerol (EC 1.1.1.1), encoded by lp_2873 or lp_1665.
- ATP + Glycerol -> ADP + sn Glycerol 3 phosphate + H in the cytosol. glycerol kinase (EC 2.7.1.30), encoded by lp_0834 or lp_0370.
- CTP + sn Glycerol 3 phosphate + H -> CDPglycerol + Diphosphate in the cytosol. glycerol 3 phosphate cytidylyltransferase (EC 2.7.7.39), encoded by lp_0267 or lp_1248.
- CDPglycerol + Undecaprenyl diphospho N acetylglucosamine N acetylmannosamine -> CMP + H + Undecaprenyl diphospho N acetylglucosamine N acetylmannosamine glycerolphosphate in the cytosol. CDP glycerol glycerophosphotransferase (EC 2.7.8.12), encoded by lp_0268 or lp_0269.
- 25 CDPribitol + Undecaprenyl diphospho N acetylglucosamine N acetylmannosamine glycerolphosphate -> 25 CMP + 25 H + undecaprenyl teichoic acid with ribitol in the cytosol. CDP ribitol phosphoribitoltransferase 25 units with ribitol P, encoded by (lp_1818 and (lp_0343 and lp_0344)) or (lp_1819 and (lp_0343 and lp_0344)) or (lp_1977 and (lp_0343 and lp_0344)).
- sn Glycerol 3 phosphate + NAD+ <-> Dihydroxyacetone phosphate + H + Nicotinamide adenine dinucleotide reduced in the cytosol. glycerol 3 phosphate dehydrogenase NAD (EC 1.1.1.94), encoded by lp_0756.
- Dihydroxyacetone phosphate + H2O -> Dihydroxyacetone + Phosphate in the cytosol. alkaline phosphatase (EC 3.1.3.1), no gene assigned.
- D Fructose 6 phosphate <-> Dihydroxyacetone + Glyceraldehyde 3 phosphate in the cytosol. fructose 6 phosphate aldolase (EC 4.1.2), encoded by lp_2600 or lp_3617.
- D Fructose 1 6 bisphosphate <-> Dihydroxyacetone phosphate + Glyceraldehyde 3 phosphate in the cytosol. fructose bisphosphate aldolase (EC 4.1.2.13), encoded by lp_0330.
- Dihydroxyacetone phosphate <-> Glyceraldehyde 3 phosphate in the cytosol. triose phosphate isomerase (EC 5.3.1.1), encoded by lp_0791.
- Glyceraldehyde 3 phosphate + NAD+ + Phosphate <-> 3 Phospho D glyceroyl phosphate + H + Nicotinamide adenine dinucleotide reduced in the cytosol. glyceraldehyde 3 phosphate dehydrogenase NAD (EC 1.2.1.12), encoded by lp_0789.
- 3 Phospho D glyceroyl phosphate + ADP <-> 3 Phospho D glycerate + ATP in the cytosol. phosphoglycerate kinase (EC 2.7.2.3), encoded by lp_0790.
- 3 Phospho D glycerate + NAD+ -> 3 Phosphohydroxypyruvate + H + Nicotinamide adenine dinucleotide reduced in the cytosol. phosphoglycerate dehydrogenase (EC 1.1.1.95), encoded by lp_0203 or lp_0785 or lp_2790.
- 3 Phospho D glycerate <-> D Glycerate 2 phosphate in the cytosol. phosphoglycerate mutase (EC 5.4.2.1), encoded by lp_0205 or lp_0900 or lp_0901 or lp_1785 or lp_2170 or lp_2785 or lp_2868 or lp_3170 or lp_0597.
- D Glycerate 2 phosphate <-> H2O + Phosphoenolpyruvate in the cytosol. enolase (EC 4.2.1.11), encoded by lp_0792 or lp_1920.
- Phosphoenolpyruvate + Shikimate 5 phosphate <-> 5 O 1 Carboxyvinyl 3 phosphoshikimate + Phosphate in the cytosol. 3 phosphoshikimate 1 carboxyvinyltransferase (EC 2.5.1.19), encoded by lp_2035.
- 5 O 1 Carboxyvinyl 3 phosphoshikimate -> Chorismate + Phosphate in the cytosol. chorismate synthase (EC 4.2.3.5), encoded by lp_2037.
- Chorismate + L Glutamine -> 4 amino 4 deoxychorismate + L Glutamate in the cytosol. 4 amino 4 deoxychorismate synthase (EC 2.6.1.85), no gene assigned.
- 4 amino 4 deoxychorismate -> 4 Aminobenzoate + H + Pyruvate in the cytosol. 4 aminobenzoate synthase (EC 4.1.3.38), no gene assigned.
- 2 Amino 4 hydroxy 6 hydroxymethyl 7 8 dihydropteridine diphosphate + 4 Aminobenzoate -> Dihydropteroate + Diphosphate in the cytosol. dihydropteroate synthase (EC 2.5.1.15), encoded by lp_3294.
- ATP + Dihydropteroate + L Glutamate -> ADP + 7 8 Dihydrofolate + H + Phosphate in the cytosol. dihydrofolate synthase (EC 6.3.2.12), encoded by lp_3296 or lp_2321.
- 7 8 Dihydrofolate + H + Nicotinamide adenine dinucleotide phosphate reduced <-> NADP+ + 5 6 7 8 Tetrahydrofolate in the cytosol. dihydrofolate reductase (EC 1.5.1.3), encoded by lp_1869.
- 10 Formyltetrahydrofolate + 5 Amino 1 5 Phospho D ribosyl imidazole 4 carboxamide <-> 5 Formamido 1 5 phospho D ribosyl imidazole 4 carboxamide + 5 6 7 8 Tetrahydrofolate in the cytosol. phosphoribosylaminoimidazolecarboxamide formyltransferase (EC 2.1.2.3), encoded by lp_2720.
- H2O + IMP <-> 5 Formamido 1 5 phospho D ribosyl imidazole 4 carboxamide in the cytosol. IMP cyclohydrolase (EC 3.5.4.10), encoded by lp_2720.
- ATP + Formate + 5 6 7 8 Tetrahydrofolate -> 10 Formyltetrahydrofolate + ADP + Phosphate in the cytosol. formate tetrahydrofolate ligase (EC 6.3.4.3), encoded by lp_1779.
- 10 Formyltetrahydrofolate + N1 5 Phospho D ribosyl glycinamide <-> N2 Formyl N1 5 phospho D ribosyl glycinamide + H + 5 6 7 8 Tetrahydrofolate in the cytosol. phosphoribosylglycinamide formyltransferase (EC 2.1.2.2), encoded by lp_2721.
- ATP + N2 Formyl N1 5 phospho D ribosyl glycinamide + L Glutamine + H2O -> ADP + 2 Formamido N1 5 phospho D ribosyl acetamidine + L Glutamate + 2 H + Phosphate in the cytosol. phosphoribosylformylglycinamidine synthase (EC 6.3.5.3), encoded by lp_2724 and lp_2725 and lp_2726.
- ATP + 2 Formamido N1 5 phospho D ribosyl acetamidine -> ADP + 5 amino 1 5 phospho D ribosyl imidazole + H + Phosphate in the cytosol. phosphoribosylaminoimidazole synthetase (EC 6.3.3.1), encoded by lp_2722.
- 5 amino 1 5 phospho D ribosyl imidazole + H2O -> 4 Amino 5 hydroxymethyl 2 methylpyrimidine + Glycolaldehyde + 0.5 O2 + Phosphate in the cytosol. 4 amino 5 hydroxymethyl 2 methylpyrimidine synthetase, encoded by lp_3492 or lp_1072 or lp_2936.
- 5 amino 1 5 phospho D ribosyl imidazole + CO2 -> 5 amino 1 5 phospho D ribosyl imidazole 4 carboxylate + H in the cytosol. phosphoribosylaminoimidazole carboxylase (EC 4.1.1.21), encoded by (lp_2728 and lp_2729) or (lp_1141 and lp_2729).
- 5 amino 1 5 phospho D ribosyl imidazole 4 carboxylate + L Aspartate + ATP <-> S 2 5 Amino 1 5 phospho D ribosyl imidazole 4 carboxamidosuccinate + ADP + H + Phosphate in the cytosol. phosphoribosylaminoimidazolesuccinocarboxamide synthase (EC 6.3.2.6), encoded by lp_2727.
- S 2 5 Amino 1 5 phospho D ribosyl imidazole 4 carboxamidosuccinate -> 5 Amino 1 5 Phospho D ribosyl imidazole 4 carboxamide + Fumarate in the cytosol. adenylosuccinate lyase (EC 4.3.2.2), encoded by lp_3269.
- N omega L Arginino succinate <-> L Arginine + Fumarate in the cytosol. argininosuccinate lyase (EC 4.3.2.1), encoded by lp_0776.
- Fumarate + H + Nicotinamide adenine dinucleotide reduced <-> NAD+ + Succinate in the cytosol. fumarate reductase NADH, no gene assigned.
- Menaquinone 7 + Succinate <-> Fumarate + Menaquinol 7 in the cytosol. succinate dehydrogenase menaquinone 7 (EC 1.3.5.1), encoded by lp_0952 or lp_0055 or lp_1425 or lp_3491.
- Fumarate + H2O <-> L Malate in the cytosol. fumarase (EC 4.2.1.2), encoded by lp_1112.
- H + L Malate -> CO2 + L Lactate in the cytosol. malolactic enzyme, encoded by lp_1118.
- L Lactate + NAD+ <-> H + Nicotinamide adenine dinucleotide reduced + Pyruvate in the cytosol. L lactate dehydrogenase (EC 1.1.1.27), encoded by lp_1101 or lp_0537.
- 2 Oxobutanoate + H + Pyruvate -> S 2 Aceto 2 hydroxybutanoate + CO2 in the cytosol. 2 aceto 2 hydroxybutanoate synthase (EC 2.2.1.6), encoded by lp_1005.
- H + 2 Pyruvate -> S 2 Acetolactate + CO2 in the cytosol. acetolactate synthase Also catalyzes ACHBS (EC 4.1.3.18), encoded by lp_1005.
- S 2 Acetolactate + H -> R Acetoin + CO2 in the cytosol. acetolactate decarboxylase (EC 4.1.1.5), encoded by lp_2030.
- 2 Aminoethyl phosphonate + Pyruvate -> L Alanine + Phosphonoacetaldehyde in the cytosol. 2 aminoethylphosphonate pyruvate transaminase (EC 2.6.1.37), encoded by lp_0710.
- L Alanine <-> D Alanine in the cytosol. alanine racemase (EC 5.1.1.1), encoded by lp_0523.
- D Alanine + ATP + D Lactate <-> ADP + D Alanyl D lactate + Phosphate in the cytosol. D alanine D lactate ligase reversible, encoded by lp_2345.
- D Alanyl D lactate + ATP + UDP N acetylmuramoyl L alanyl D gamma glutamyl meso 2 6 diaminopimelate -> ADP + H + Phosphate + UDP N acetylmuramoyl L alanyl D glutamyl meso 2 6 diaminopimeloyl D alanyl D lactate in the cytosol. UDP N acetylmuramoyl L alanyl D glutamyl meso 2 6 diaminopimeloyl D alanyl D lactate synthetase, encoded by lp_0518.
- Undecaprenyl phosphate + UDP N acetylmuramoyl L alanyl D glutamyl meso 2 6 diaminopimeloyl D alanyl D lactate -> Undecaprenyl diphospho N acetylmuramoyl L alanyl D glutamyl meso 2 6 diaminopimeloyl D alanyl D lactate + UMP in the cytosol. phospho N acetylmuramoyl pentapeptide transferase meso 2 6 diaminopimelate (EC 2.7.8.13), encoded by lp_2199.
- UDP N acetyl D glucosamine + Undecaprenyl diphospho N acetylmuramoyl L alanyl D glutamyl meso 2 6 diaminopimeloyl D alanyl D lactate -> H + Undecaprenyl diphospho N acetylmuramoyl N acetylglucosamine L alanyl D glutamyl meso 2 6 diaminopimeloyl D alanyl D lactate + UDP in the cytosol. UDP N acetylglucosamine N acetylmuramyl pentapeptide pyrophosphoryl undecaprenol N acetylglucosamine transferase, encoded by lp_2196.
- Undecaprenyl diphospho N acetylmuramoyl N acetylglucosamine L alanyl D glutamyl meso 2 6 diaminopimeloyl D alanyl D lactate -> peptidoglycan with D lac as C terminal residue to form pentadepsipeptide + Undecaprenyl diphosphate in the cytosol. peptidoglycan glycosyltransferase, encoded by (lp_1751 and lp_1413 and lp_2200) or (lp_1751 and lp_1413 and lp_1568).
- dTDP 6 deoxy L mannose + 5 H2O + 2 UDPglucose + 2 UDPgalactose <-> capsular polysaccharide linkage unit LPL specific + dTDP + 6 H + 3 UDP + UMP in the cytosol. CPS synthase complex LPL specific, encoded by (lp_1177 and lp_1178 and lp_1179 and lp_1180 and lp_1181 and lp_1182 and lp_1183 and lp_1184 and lp_1185) or (lp_1197 and lp_1198 and lp_1199 and lp_1201 and lp_1202 and lp_1203 and lp_1204 and lp_1205 and lp_1206) or (lp_1215 and lp_1216 and lp_1220 and lp_1221 and lp_1222 and lp_1224 and lp_1225 and lp_1226 and lp_1227) or (lp_2099 and lp_2100 and lp_2101 and lp_2102 and lp_2103 and lp_2104 and lp_2106 and lp_2107 and lp_2108).
- 2 dTDP 6 deoxy L mannose + 4 H2O + UDPglucose + UDPgalactose <-> capsular polysaccharide linkage unit LPL specific + 2 dTDP + 5 H + UDP + UMP in the cytosol. CPS synthase complex LPL specific, encoded by (lp_1177 and lp_1178 and lp_1179 and lp_1180 and lp_1181 and lp_1182 and lp_1183 and lp_1184 and lp_1185) or (lp_1197 and lp_1198 and lp_1199 and lp_1201 and lp_1202 and lp_1203 and lp_1204 and lp_1205 and lp_1206) or (lp_1215 and lp_1216 and lp_1220 and lp_1221 and lp_1222 and lp_1224 and lp_1225 and lp_1226 and lp_1227) or (lp_2099 and lp_2100 and lp_2101 and lp_2102 and lp_2103 and lp_2104 and lp_2106 and lp_2107 and lp_2108).
- ATP + dTMP <-> ADP + dTDP in the cytosol. dTMP kinase (EC 2.7.4.9), encoded by lp_0703.
- ATP + UMP -> ADP + UDP in the cytosol. uridylate kinase UMP, encoded by lp_2053.
- 0.01 lipoteichoic acid n25 LPL specific + 25 D Alanine + 25 ATP -> 0.01 Lipoteichoic acid n25 with 100 D Ala substitutions LPL specific + 25 ADP + 25 Phosphate in the cytosol. D Alanine lipoteichoic acid ligase (EC 6.3.2.16), encoded by (lp_2019 and lp_2018 and lp_2017 and lp_2016) or (lp_2019 and lp_2018 and lp_1406 and lp_2016).
- teichoic acid containing ribitol P + 25 D Alanine + 25 ATP -> ribitol teichoic acid n25 with D Ala substitutions + 25 ADP + 25 Phosphate in the cytosol. D Alanine ribitol teichoic acid ligase, encoded by (lp_2019 and lp_2018 and lp_2017 and lp_2016) or (lp_2019 and lp_2018 and lp_1406 and lp_2016).
- L Alanine + Pyridoxal <-> H + Pyridoxamine + Pyruvate in the cytosol. alanine transaminase (EC 2.6.1.30), no gene assigned.
- ATP + Pyridoxamine -> ADP + H + Pyridoxamine 5 phosphate in the cytosol. pyridoxal kinase Pyridoxamine (EC 2.7.1.35), encoded by lp_0863.
- H2O + Pyridoxamine 5 phosphate -> Phosphate + Pyridoxamine in the cytosol. hypothetical enzyme (EC 3.1.3.74), no gene assigned.
- L Aspartate 4 semialdehyde + Pyruvate -> 2 3 Dihydrodipicolinate + H + 2 H2O in the cytosol. dihydrodipicolinate synthase (EC 4.2.1.52), encoded by lp_2123 or lp_2685.
- 2 3 Dihydrodipicolinate + H + Nicotinamide adenine dinucleotide phosphate reduced -> NADP+ + 2 3 4 5 Tetrahydrodipicolinate in the cytosol. dihydrodipicolinate reductase NADPH (EC 1.3.1.26), encoded by lp_1874.
- Acetyl CoA + H2O + 2 3 4 5 Tetrahydrodipicolinate <-> N Acetyl L 2 amino 6 oxopimelate + CoA in the cytosol. apolipoprotein N acyl transferase (EC 2.3.1.89), encoded by lp_2264.
- H2O + Succinyl CoA + 2 3 4 5 Tetrahydrodipicolinate -> CoA + N Succinyl 2 L amino 6 oxoheptanedioate in the cytosol. tetrahydropicolinate succinylase (EC 2.3.1.117), encoded by lp_2264.
- 2 Oxoglutarate + N Succinyl LL 2 6 diaminoheptanedioate <-> L Glutamate + N Succinyl 2 L amino 6 oxoheptanedioate in the cytosol. succinyldiaminopimelate transaminase (EC 2.6.1.17), encoded by lp_0339.
- N2 Acetyl L ornithine + 2 Oxoglutarate <-> N Acetyl L glutamate 5 semialdehyde + L Glutamate in the cytosol. acetylornithine transaminase (EC 2.6.1.11), encoded by lp_0531.
- N Acetyl L glutamate 5 semialdehyde + NADP+ + Phosphate <-> N Acetyl L glutamyl 5 phosphate + H + Nicotinamide adenine dinucleotide phosphate reduced in the cytosol. N acetyl g glutamyl phosphate reductase (EC 1.2.1.38), encoded by lp_0528 or lp_0487.
- 2 Oxoglutarate + L Tryptophan <-> L Glutamate + Indolepyruvate in the cytosol. aromatic amino acid transaminase Trp aKG (EC 2.6.1.27), encoded by lp_1280 or lp_2684.
- 2 Oxoglutarate + L Aspartate <-> L Glutamate + Oxaloacetate in the cytosol. aspartate transaminase (EC 2.6.1.1), encoded by lp_1739.
- 4 Hydroxy L glutamate + 2 Oxoglutarate <-> D 4 Hydroxy 2 oxoglutarate + L Glutamate in the cytosol. aspartate transaminase (EC 2.6.1.1), encoded by lp_1739.
- 2 Oxoglutarate + L Cysteine + H <-> L Glutamate + Mercaptopyruvate in the cytosol. aspartate transaminase (EC 2.6.1.1), encoded by lp_1739.
- 2 Oxoglutarate + L Tyrosine <-> 3 4 Hydroxyphenyl pyruvate + L Glutamate in the cytosol. aspartate transaminase (EC 2.6.1.1), encoded by lp_1280 or lp_2684 or lp_1739.
- 2 Oxoglutarate + L Tyrosine <-> 3 4 Hydroxyphenyl pyruvate + L Glutamate in the cytosol. tyrosine transaminase (EC 2.6.1.5), encoded by lp_2551.
- 2 Oxoglutarate + L Phenylalanine <-> L Glutamate + Phenylpyruvate in the cytosol. aspartate transaminase (EC 2.6.1.1), encoded by lp_1280 or lp_2684 or lp_1739.
- ATP + L Glutamate + Ammonium -> ADP + L Glutamine + H + Phosphate in the cytosol. glutamine synthetase (EC 6.3.1.2), encoded by lp_1581.
- L Aspartate + ATP + L Glutamine + H2O -> AMP + L Asparagine + L Glutamate + H + Diphosphate in the cytosol. asparagine synthase glutamine hydrolysing (EC 6.3.5.4), encoded by lp_0980 or lp_3085.
- L Asparagine + H2O -> L Aspartate + Ammonium in the cytosol. L asparaginase (EC 3.5.1.1), encoded by lp_2738.
- L Aspartate + GTP + IMP -> N6 1 2 Dicarboxyethyl AMP + GDP + 2 H + Phosphate in the cytosol. adenylosuccinate synthetase (EC 6.3.4.4), encoded by lp_3270.
- N6 1 2 Dicarboxyethyl AMP -> AMP + Fumarate in the cytosol. adenylosuccinate lyase (EC 4.3.2.2), encoded by lp_3269.
- L Aspartate + ATP + L Citrulline -> AMP + N omega L Arginino succinate + H + Diphosphate in the cytosol. argininosuccinate synthase (EC 6.3.4.5), encoded by lp_0775.
- L Aspartate + H -> beta Alanine + CO2 in the cytosol. aspartate 1 decarboxylase (EC 4.1.1.11), encoded by lp_0579.
- L Aspartate + Carbamoyl phosphate -> N Carbamoyl L aspartate + H + Phosphate in the cytosol. aspartate carbamoyltransferase (EC 2.1.3.2), encoded by lp_2703.
- S Dihydroorotate + H2O <-> N Carbamoyl L aspartate + H in the cytosol. dihydroorotase (EC 3.5.2.3), encoded by lp_2702.
- L Aspartate + ATP <-> 4 Phospho L aspartate + ADP in the cytosol. aspartate kinase (EC 2.7.2.4), encoded by lp_0979 or lp_2308.
- L Aspartate 4 semialdehyde + NADP+ + Phosphate <-> 4 Phospho L aspartate + H + Nicotinamide adenine dinucleotide phosphate reduced in the cytosol. aspartate semialdehyde dehydrogenase (EC 1.2.1.11), encoded by lp_2570 or lp_1346.
- D Aspartate <-> L Aspartate in the cytosol. aspartase racemase (EC 5.1.1.13), encoded by lp_1523.
- L Aspartate + ATP + tRNA Asp -> AMP + L Aspartyl tRNA Asp + H + Diphosphate in the cytosol. Aspartyl tRNA synthetase (EC 6.1.1.12), encoded by lp_1980.
- 0.125 L Alanyl tRNA Ala + 0.04 L Arginyl tRNA Arg + 0.06 L Asparaginyl tRNA Asn + 0.06 L Aspartyl tRNA Asp + 0.306 ATP + 0.011 L Cysteinyl tRNA Cys + 0.083 L Glutaminyl tRNA Gln + 0.023 L Glutamyl tRNA Glu + 0.084 Glycyl tRNA Gly + 2 GTP + 2.306 H2O + 0.017 L Histidyl tRNA His + 0.043 L Isoleucyl tRNA Ile + 0.078 L Leucyl tRNA Leu + 0.066 L Lysine tRNA Lys + 0.022 L Methionyl tRNA Met + 0.034 L Phenylalanyl tRNA Phe + 0.04 L Prolyl tRNA Pro + 0.056 L Seryl tRNA Ser + 0.064 L Threonyl tRNA Thr + 0.006 L Tryptophanyl tRNA Trp + 0.028 L Tyrosyl tRNA Tyr + 0.06 L Valyl tRNA Val -> 0.001 L plantarum specific protein composition for biomass version 60 + 0.306 ADP + 2 GDP + 2.306 H + 2.306 Phosphate + 0.125 tRNA Ala + 0.04 tRNA Arg + 0.06 tRNA Asn + 0.06 tRNA Asp + 0.011 tRNA Cys + 0.106 tRNA Glu + 0.084 tRNA Gly + 0.017 tRNA His + 0.043 tRNA Ile + 0.078 tRNA Leu + 0.066 tRNA Lys + 0.022 tRNA Met + 0.034 tRNA Phe + 0.04 tRNA Pro + 0.056 tRNA Ser + 0.064 tRNA Thr + 0.006 tRNA Trp + 0.028 tRNA Tyr + 0.06 tRNA Val in the cytosol. protein synthesis LPL belonging to biomass version 60, no gene assigned.
- L Alanine + ATP + tRNA Ala -> L Alanyl tRNA Ala + AMP + H + Diphosphate in the cytosol. Alanyl tRNA synthetase (EC 6.1.1.7), encoded by lp_2277.
- L Asparagine + ATP + tRNA Asn -> AMP + L Asparaginyl tRNA Asn + H + Diphosphate in the cytosol. Asparaginyl tRNA synthetase (EC 6.1.1.22), encoded by lp_1740 or lp_0956.
- ATP + L Cysteine + tRNA Cys -> AMP + L Cysteinyl tRNA Cys + H + Diphosphate in the cytosol. Cysteinyl tRNA synthetase (EC 6.1.1.16), encoded by lp_0610.
- ATP + L Glutamate + tRNA Glu -> AMP + L Glutamyl tRNA Glu + H + Diphosphate in the cytosol. Glutamyl tRNA synthetase (EC 6.1.1.17), encoded by lp_0609.
- ATP + Glycine + tRNA Gly -> AMP + Glycyl tRNA Gly + H + Diphosphate in the cytosol. Glycyl tRNA synthetase (EC 6.1.1.14), encoded by lp_1964 and lp_1965.
- ATP + L Histidine + tRNA His -> AMP + H + L Histidyl tRNA His + Diphosphate in the cytosol. Histidyl tRNA synthetase (EC 6.1.1.21), encoded by lp_2561 or lp_1981.
- ATP + L Isoleucine + tRNA Ile -> AMP + H + L Isoleucyl tRNA Ile + Diphosphate in the cytosol. Isoleucyl tRNA synthetase (EC 6.1.1.5), encoded by lp_2187.
- ATP + L Leucine + tRNA Leu -> AMP + H + L Leucyl tRNA Leu + Diphosphate in the cytosol. Leucyl tRNA synthetase (EC 6.1.1.4), encoded by lp_1316.
- ATP + L Lysine + tRNA Lys -> AMP + H + L Lysine tRNA Lys + Diphosphate in the cytosol. Lysyl tRNA synthetase (EC 6.1.1.6), encoded by lp_0550.
- L Lysine tRNA Lys + 0.01 Phospatidylglycerol LPL specific -> 0.01 1 lysyl phosphatidyl glycerol LPL specific + tRNA Lys in the cytosol. lysylphosphatidyl glycerol synthetase, encoded by lp_0690.
- ATP + L Methionine + tRNA Met -> AMP + H + L Methionyl tRNA Met + Diphosphate in the cytosol. Methionyl tRNA synthetase (EC 6.1.1.10), encoded by lp_0454.
- ATP + L Phenylalanine + tRNA Phe -> AMP + H + L Phenylalanyl tRNA Phe + Diphosphate in the cytosol. Phenylalanyl tRNA synthetase (EC 6.1.1.20), encoded by lp_1558 and lp_1559.
- ATP + L Proline + tRNA Pro -> AMP + H + Diphosphate + L Prolyl tRNA Pro in the cytosol. Prolyl tRNA synthetase (EC 6.1.1.15), encoded by lp_2048.
- ATP + L Serine + tRNA Ser -> AMP + H + Diphosphate + L Seryl tRNA Ser in the cytosol. Seryl tRNA synthetase (EC 6.1.1.11), encoded by lp_1012 or lp_0501.
- ATP + L Threonine + tRNA Thr -> AMP + H + Diphosphate + L Threonyl tRNA Thr in the cytosol. Threonyl tRNA synthetase (EC 6.1.1.3), encoded by lp_1514.
- ATP + tRNA Trp + L Tryptophan -> AMP + H + Diphosphate + L Tryptophanyl tRNA Trp in the cytosol. Tryptophanyl tRNA synthetase (EC 6.1.1.2), encoded by lp_0434.
- ATP + tRNA Tyr + L Tyrosine -> AMP + H + Diphosphate + L Tyrosyl tRNA Tyr in the cytosol. Tyrosyl tRNA synthetase (EC 6.1.1.1), encoded by lp_2807.
- ATP + tRNA Val + L Valine -> AMP + H + Diphosphate + L Valyl tRNA Val in the cytosol. Valyl tRNA synthetase (EC 6.1.1.9), encoded by lp_2322.
- L Glutamate + H2O + NADP+ <-> 2 Oxoglutarate + H + Nicotinamide adenine dinucleotide phosphate reduced + Ammonium in the cytosol. glutamate dehydrogenase NADP (EC 1.4.1.4), encoded by lp_1169.
- 4 Aminobutanoate + 2 Oxoglutarate -> L Glutamate + Succinic semialdehyde in the cytosol. 4 aminobutyrate transaminase (EC 2.6.1.19), encoded by lp_1721.
- D Glutamate <-> L Glutamate in the cytosol. glutamate racemase (EC 5.1.1.3), encoded by lp_2268.
- L Glutamate + 3 Imidazol 4 yl 2 oxopropyl phosphate -> 2 Oxoglutarate + H + L Histidinol phosphate in the cytosol. histidinol phosphate transaminase (EC 2.6.1.9), encoded by lp_2551.
- 2 Oxoglutarate + L Leucine <-> 4 Methyl 2 oxopentanoate + L Glutamate in the cytosol. leucine transaminase (EC 2.6.1.42), encoded by lp_2390.
- 4 Methyl 2 oxopentanoate + H + Nicotinamide adenine dinucleotide reduced <-> L 2 hydroxyisocaproate + NAD+ in the cytosol. L 2 hydroxyisocaproate dehydrogenase, encoded by lp_1245 or lp_2349 or lp_0350.
- N2 Acetyl L ornithine + L Glutamate <-> N Acetyl L glutamate + L Ornithine in the cytosol. ornithine transacetylase (EC 2.3.1.35), encoded by lp_0529.
- N Acetyl L glutamate + ATP -> N Acetyl L glutamyl 5 phosphate + ADP in the cytosol. acetylglutamate kinase (EC 2.7.2.8), encoded by lp_0530 or lp_0488.
- 2 Oxoglutarate + L Phenylalanine <-> L Glutamate + Phenylpyruvate in the cytosol. phenylalanine transaminase (EC 2.6.1.58), encoded by lp_2551.
- ATP + L Glutamate + 5 6 7 8 Tetrahydrofolate <-> ADP + H + Phosphate + Tetrahydrofolyl Glu 2 in the cytosol. TetrahydrofolateL glutamate gamma ligase ADP forming (EC 6.3.2.17), encoded by lp_3296 or lp_2321.
- H2O + L Histidinol phosphate -> L Histidinol + Phosphate in the cytosol. histidinol phosphatase (EC 3.1.3.15), encoded by lp_2563 or lp_2558.
- H2O + L Histidinol + 2 NAD+ -> 3 H + L Histidine + 2 Nicotinamide adenine dinucleotide reduced in the cytosol. histidinol dehydrogenase (EC 1.1.1.23), encoded by lp_2559.
- H2O + NAD+ + Succinic semialdehyde -> 2 H + Nicotinamide adenine dinucleotide reduced + Succinate in the cytosol. succinate semialdehyde dehydrogenase NAD (EC 1.2.1.16), encoded by lp_3092.
- H2O + NADP+ + Succinic semialdehyde -> 2 H + Nicotinamide adenine dinucleotide phosphate reduced + Succinate in the cytosol. succinate semialdehyde dehydrogenase NADP (EC 1.2.1.16), encoded by lp_3092.
- 2 ATP + L Glutamine + H2O + Bicarbonate -> 2 ADP + Carbamoyl phosphate + L Glutamate + 2 H + Phosphate in the cytosol. carbamoyl phosphate synthase glutamine hydrolysing (EC 6.3.5.5), encoded by (lp_2700 and lp_2701) or (lp_0526 and lp_0527).
- ATP + L Glutamine + H2O + UTP -> ADP + CTP + L Glutamate + 2 H + Phosphate in the cytosol. CTP synthase glutamine (EC 6.3.4.2), encoded by lp_0481.
- CTP + H + D Ribitol 5 phosphate -> CDPribitol + Diphosphate in the cytosol. CTPD ribitol 5 phosphate cytidylyltransferase (EC 2.7.7.40), encoded by lp_1816.
- D 4 Phosphopantothenate + CTP + L Cysteine -> N R 4 Phosphopantothenoyl L cysteine + CDP + H + Phosphate in the cytosol. phosphopantothenate cysteine ligase (EC 6.3.2.5), encoded by lp_1614.
- N R 4 Phosphopantothenoyl L cysteine + H -> CO2 + Pantetheine 4 phosphate in the cytosol. phosphopantothenoylcysteine decarboxylase (EC 4.1.1.36), encoded by lp_1614.
- ATP + CMP <-> ADP + CDP in the cytosol. cytidylate kinase CMP (EC 2.7.4.14), encoded by lp_1883.
- D Fructose 6 phosphate + L Glutamine -> D Glucosamine 6 phosphate + L Glutamate in the cytosol. glutamine fructose 6 phosphate transaminase (EC 2.6.1.16), encoded by lp_0822.
- D Glucosamine 6 phosphate + H2O -> D Fructose 6 phosphate + Ammonium in the cytosol. glucosamine 6 phosphate deaminase (EC 3.5.99.6), encoded by lp_0226.
- D Mannose 6 phosphate <-> D Fructose 6 phosphate in the cytosol. mannose 6 phosphate isomerase (EC 5.3.1.8), encoded by lp_2384.
- ATP + D Fructose 6 phosphate -> ADP + D Fructose 1 6 bisphosphate + H in the cytosol. phosphofructokinase (EC 2.7.1.11), encoded by lp_1898.
- D Glucose 6 phosphate <-> D Fructose 6 phosphate in the cytosol. glucose 6 phosphate isomerase (EC 5.3.1.9), encoded by lp_2502.
- NAD+ + D Sorbitol 6 phosphate <-> D Fructose 6 phosphate + H + Nicotinamide adenine dinucleotide reduced in the cytosol. sorbitol 6 phosphate dehydrogenase (EC 1.1.1.140), encoded by lp_3623 or lp_3657.
- D Erythrose 4 phosphate + D Xylulose 5 phosphate <-> D Fructose 6 phosphate + Glyceraldehyde 3 phosphate in the cytosol. transketolase (EC 2.2.1.1), encoded by lp_3538 or lp_1083 or lp_3135.
- Phosphate + D Xylulose 5 phosphate <-> Acetyl phosphate + Glyceraldehyde 3 phosphate + H2O in the cytosol. phosphoketolase (EC 4.1.2.9), encoded by lp_2659 and lp_3551.
- Acetate + ATP <-> Acetyl phosphate + ADP in the cytosol. acetate kinase (EC 2.7.2.1), encoded by lp_2242 or lp_0210 or lp_0310.
- Acetyl phosphate + H2O -> Acetate + H + Phosphate in the cytosol. acylphosphatase (EC 3.6.1.7), encoded by lp_1554.
- Acetyl CoA + Phosphate <-> Acetyl phosphate + CoA in the cytosol. phosphotransacetylase (EC 2.3.1.8), encoded by lp_0807.
- alpha D Ribose 5 phosphate + D Xylulose 5 phosphate <-> Glyceraldehyde 3 phosphate + Sedoheptulose 7 phosphate in the cytosol. transketolase (EC 2.2.1.1), encoded by lp_3538 or lp_1083 or lp_3135.
- D Glucosamine 1 phosphate <-> D Glucosamine 6 phosphate in the cytosol. phosphoglucosamine mutase (EC 5.4.2.10), encoded by lp_0820.
- L Glutamine + H2O + 5 Phospho alpha D ribose 1 diphosphate -> L Glutamate + Diphosphate + 5 Phospho beta D ribosylamine in the cytosol. glutamine phosphoribosyldiphosphate amidotransferase (EC 2.4.2.14), encoded by lp_2723.
- ATP + Glycine + 5 Phospho beta D ribosylamine -> ADP + N1 5 Phospho D ribosyl glycinamide + H + Phosphate in the cytosol. phosphoribosylglycinamide synthetase (EC 6.3.4.13), encoded by lp_2719.
- ATP + L Glutamine + H2O + Xanthosine 5 phosphate -> AMP + L Glutamate + GMP + 2 H + Diphosphate in the cytosol. GMP synthase glutamine hydrolysing (EC 6.3.5.2), encoded by lp_0914.
- ATP + GMP <-> ADP + GDP in the cytosol. guanylate kinase GMPATP (EC 2.7.4.8), encoded by lp_1612 or lp_0866.
- dATP + GMP <-> dADP + GDP in the cytosol. guanylate kinase GMPdATP (EC 2.7.4.8), encoded by lp_1612 or lp_0866.
- GMP + 2 H + Nicotinamide adenine dinucleotide phosphate reduced -> IMP + NADP+ + Ammonium in the cytosol. GMP reductase (EC 1.7.1.7), encoded by lp_3271.
- H2O + IMP + NAD+ -> H + Nicotinamide adenine dinucleotide reduced + Xanthosine 5 phosphate in the cytosol. IMP dehydrogenase (EC 1.1.1.205), encoded by lp_3194.
- L Malate + NAD+ <-> H + Nicotinamide adenine dinucleotide reduced + Oxaloacetate in the cytosol. malate dehydrogenase (EC 1.1.1.37), encoded by lp_3150.
- ATP + Oxaloacetate -> ADP + CO2 + Phosphoenolpyruvate in the cytosol. phosphoenolpyruvate carboxykinase (EC 4.1.1.49), encoded by lp_3418.
- ADP + H + Phosphoenolpyruvate -> ATP + Pyruvate in the cytosol. pyruvate kinase (EC 2.7.1.40), encoded by lp_1897.
- ATP + Bicarbonate + Pyruvate -> ADP + H + Oxaloacetate + Phosphate in the cytosol. pyruvate carboxylase (EC 6.4.1.1), encoded by lp_2136.
- CoA + NAD+ + Pyruvate -> Acetyl CoA + CO2 + Nicotinamide adenine dinucleotide reduced in the cytosol. pyruvate dehydrogenase (EC 1.2.1.51), encoded by (lp_2153 and lp_2154) and lp_2152 and lp_2151.
- Acetaldehyde + CoA + NAD+ <-> Acetyl CoA + H + Nicotinamide adenine dinucleotide reduced in the cytosol. acetaldehyde dehydrogenase acetylating (EC 1.2.1.10), encoded by lp_3662 or lp_0329.
- Acetyl CoA + ATP + Bicarbonate -> ADP + H + Malonyl CoA + Phosphate in the cytosol. acetyl CoA carboxylase (EC 6.4.1.2), encoded by (lp_0592 and (lp_0362 or lp_0589) and lp_0590 and lp_0591 and (lp_0337 or lp_0854)) or (lp_1680 and (lp_1676 or lp_0362) and lp_1678 and lp_1679 and (lp_0337 or lp_0854)).
- Acetyl CoA + D Glucosamine 1 phosphate -> N Acetyl D glucosamine 1 phosphate + CoA + H in the cytosol. glucosamine 1 phosphate N acetyltransferase (EC 2.3.1.157), encoded by lp_0467.
- N Acetyl D glucosamine 1 phosphate + H + UTP -> Diphosphate + UDP N acetyl D glucosamine in the cytosol. UDP N acetylglucosamine diphosphorylase (EC 2.7.7.23), encoded by lp_0467.
- UDP N acetyl D glucosamine + Undecaprenyl phosphate -> UMP + Undecaprenyl diphospho N acetyl glucosamine in the cytosol. UDP N acetylglucosamineundecaprenylphosphate N acetylglucosamine 1 phosphate transferase, encoded by lp_0730.
- UDP N acetyl D mannosamine + Undecaprenyl diphospho N acetyl glucosamine -> H + UDP + Undecaprenyl diphospho N acetylglucosamine N acetylmannosamine in the cytosol. N acetylglucosaminyldiphospho undecaprenol N acetyl beta D mannosaminyltransferase (EC 2.4.1.187), encoded by lp_0564.